AGORA2 Blautia nov ERR2221269: Pyrimidine catabolism
Organism: Blautia nov ERR2221269
13 reactions and 7 genes.

reaction | equation | compartment | EC | gene rule | PMID
DCMPDA: DCMP Deaminase | dCMP + H2O + H+ <-> dUMP + Ammonium | cytosol | 3.5.4.12 | ERR2221269.contigs.RAST.CDS.1924 | -
NTD1: 5-Nucleotidase (dUMP) | dUMP + H2O -> Deoxyuridine + phosphate | cytosol | 3.1.3.5, 3.1.3.89 | ERR2221269.contigs.RAST.CDS.2251 | -
DHPM1: Dihydropyrimidinase (5, 6-Dihydrouracil) | 5,6-dihydrouracil + H2O -> N-carbamoyl-beta-alaninate + H+ | cytosol | 3.5.2.2 | ERR2221269.contigs.RAST.CDS.2246 | -
DHPM2: Dihydropyrimidinase (Dihydrothymine) | 5,6-dihydrothymine + H2O -> 3-Ureidoisobutyrate + H+ | cytosol | 3.5.2.2 | ERR2221269.contigs.RAST.CDS.2246 | -
DUTPDP: DUTP Diphosphatase | dUTP + H2O -> dUMP + H+ + Diphosphate | cytosol | 3.6.1.-, 3.6.1.23, 3.6.1.9 | ERR2221269.contigs.RAST.CDS.2532 | -
NTD3: 5-Nucleotidase (dCMP) | dCMP + H2O -> Deoxycytidine + phosphate | cytosol | 3.1.3.5, 3.1.3.89 | ERR2221269.contigs.RAST.CDS.2251 | -
DCYTD: Deoxycytidine Deaminase | Deoxycytidine + H2O + H+ -> Deoxyuridine + Ammonium | cytosol | 3.5.4.5 | ERR2221269.contigs.RAST.CDS.2624 | -
NTD4: 5-Nucleotidase (CMP) | CMP + H2O -> Cytidine + phosphate | cytosol | 3.1.3.5, 3.1.3.91 | ERR2221269.contigs.RAST.CDS.2251 | -
CYTD: Cytidine Deaminase | Cytidine + H2O + H+ -> Ammonium + Uridine | cytosol | 3.5.4.5 | ERR2221269.contigs.RAST.CDS.2624 | -
PYNP2r: Pyrimidine-Nucleoside Phosphorylase (Uracil) | phosphate + Uridine <-> alpha-D-Ribose 1-phosphate + uracil | cytosol | 2.4.2.2, 2.4.2.3 | ERR2221269.contigs.RAST.CDS.2627 | -
NTD5: 5-Nucleotidase (dTMP) | dTMP + H2O -> phosphate + Thymidine | cytosol | 3.1.3.35, 3.1.3.5, 3.1.3.89 | ERR2221269.contigs.RAST.CDS.2251 | -
UP4GH: P1,P4-Bis(5-nucleosyl)-tetraphosphate nucleotidohydrolase | H2O + P1,P4-Bis(5-uridyl) tetraphosphate; UppppU <-> 2 H+ + UMP + UTP | cytosol | 3.6.1.17 | ERR2221269.contigs.RAST.CDS.3732 | -
NTD2: 5-Nucleotidase (UMP) | H2O + UMP -> phosphate + Uridine | cytosol | 3.1.3.5 | ERR2221269.contigs.RAST.CDS.2251 | -

Genes: ERR2221269.contigs.RAST.CDS.2624, ERR2221269.contigs.RAST.CDS.1924, ERR2221269.contigs.RAST.CDS.2246, ERR2221269.contigs.RAST.CDS.2532, ERR2221269.contigs.RAST.CDS.2251, ERR2221269.contigs.RAST.CDS.2627, ERR2221269.contigs.RAST.CDS.3732